A KEGG organism pathway
Organism: Rhodopseudomonas sp. P2A-2r (Prokaryotes > Bacteria > Alphaproteobacteria > Rhodopseudomonas)
Projected from a reference pathway through KEGG orthologs, so not all of it need apply to this organism.
Only part of this genome's gene assignments is listed here.

## Reactions
1-Hydroxymethylnaphthalene => 1-Naphthaldehyde. 1-Hydroxymethylnaphthalene + NAD+ <=> 1-Naphthaldehyde + NADH + H+ (R06917, EC 1.1.1.1). Catalysed by S-(hydroxymethyl)glutathione dehydrogenase / alcohol dehydrogenase: ONR75_08475, ONR75_25455; alcohol dehydrogenase, propanol-preferring: ONR75_00180, ONR75_11600, ONR75_20220, ONR75_22645.
(2-Naphthyl)methanol => 2-Naphthaldehyde. (2-Naphthyl)methanol + NAD+ <=> 2-Naphthaldehyde + NADH + H+ (R06927, EC 1.1.1.1). Catalysed by S-(hydroxymethyl)glutathione dehydrogenase / alcohol dehydrogenase: ONR75_08475, ONR75_25455; alcohol dehydrogenase, propanol-preferring: ONR75_00180, ONR75_11600, ONR75_20220, ONR75_22645.

Name of this pathway: Naphthalene degradation - Rhodopseudomonas sp. P2A-2r
KEGG pathway rhor00626
Class: Metabolism > Xenobiotics biodegradation and metabolism
